One subsystem of AGORA2 Escherichia coli 2770900, a genome-scale metabolic model of Escherichia coli 2770900, version 2.01: 8 reactions and 13 genes.

reaction | equation | compartment | EC | gene rule | PMID
2-Dehydro-3-deoxy-L-arabinonate hydro-lyase | 2-Dehydro-3-deoxy-L-pentonate => 2,5-Dioxopentanoate + H2O | cytosol | 4.2.1.43 | EC2770900_RS11325 or WP_001467335.1 | -
L-ascorbate 6-phosphate lactonase | L-ascorbate-6-phosphate + H2O => 3-keto-L-gulonate-6-phosphate + H+ | cytosol | 3.1.1.- | EC2770900_RS22945 | -
galactarate dehydratase | D-Galactarate => 5-Dehydro-4-deoxy-D-glucarate + H2O | cytosol | 4.2.1.42 | EC2770900_RS17590 or (EC2770900_RS20725 or EC2770900_RS11175 or WP_000699442.1 or EC2770900_RS11265 or WP_001226604.1) | -
5-dehydro-4-deoxyglucarate aldolase | 5-Dehydro-4-deoxy-D-glucarate => 2-Hydroxy-3-oxopropanoate + Pyruvate | cytosol | 4.1.2.20 | EC2770900_RS17580 | -
2-dehydro-3-deoxyglucarate aldolase (EC 4.1.2.20) | 2-Hydroxy-3-oxopropanoate + Pyruvate <=> 2-Dehydro-3-deoxy-D-glucarate | cytosol | 4.1.2.20 | EC2770900_RS17580 | -
glucarate dehydratase | D-glucarate(2-) => 5-Dehydro-4-deoxy-D-glucarate + H2O | cytosol | 4.2.1.40 | EC2770900_RS15250 or WP_000098237.1 | -
D-glucarate hydro-lyase | D-glucarate(2-) => 2-Dehydro-3-deoxy-D-glucarate + H2O | cytosol | 4.2.1.40 | EC2770900_RS15250 or WP_000098237.1 | -
L-Gulono-1,4-lactone lactonohydrolase | L-gulono-1,4-lactone + H2O <=> L-gulonate + H+ | cytosol | - | WP_000635545.1 | -

Genes: EC2770900_RS11325, WP_001467335.1, EC2770900_RS17580, EC2770900_RS22945, EC2770900_RS17590, EC2770900_RS20725, EC2770900_RS11175, WP_000699442.1, EC2770900_RS11265, WP_001226604.1, EC2770900_RS15250, WP_000098237.1, WP_000635545.1

Subsystem: Ascorbate and aldarate metabolism